One subsystem of 947033.5 (emmamglass/ProbioticsAndWomensHealth), a genome-scale metabolic model of Legionella steelei: 17 reactions and 22 genes.
The model file names no subsystems; reactions are grouped by the subsystem or pathway that their identifiers have in BiGG, VMH, KEGG or MetaCyc, so a group may be only a fragment of its pathway.
Identifiers like lcj:NCTC11976_00339 are KEGG genes, often of other species, which seem to stand in for this genome's matching genes.

- D-Glucosamine phosphate <=> D-Glucosamine1-phosphate in the cytosol. Phosphoglucosamine Mutase (EC 5.4.2.10), encoded by lcj:NCTC11976_00339.
- Acetyl-CoA + D-Glucosamine1-phosphate => CoA + H+ + N-Acetyl-D-glucosamine1-phosphate in the cytosol. Glucosamine-1-Phosphate N-Acetyltransferase (EC 2.3.1.157), encoded by lcj:NCTC11976_00812 or orb:IPMB12_00550.
- N-Acetyl-D-glucosamine1-phosphate + UTP <=> PPi + UDP-N-acetylglucosamine in the cytosol. Udp-N-Acetylglucosamine Diphosphorylase (EC 2.7.7.23), encoded by lcj:NCTC11976_00812 or orb:IPMB12_00550.
- UDP-N-acetylglucosamine => UDP-2-acetamido-2,6-dideoxy-beta-L-arabino-4-hexulose + H2O in the cytosol. Udp-N-Acetylglucosamine Hydro-Lyase (Inverting; Udp-2-Acetamido-2,6-Dideoxy-Beta-L-Arabino-Hexos-4-Ulose-Forming) (EC 4.2.1.115), encoded by nmg:Nmag_0147 or psos:POS17_4983.
- UDP-2-acetamido-4-amino-2,4,6-trideoxy-beta-L-altrose + 2-Oxoglutarate <=> L-Glutamate + UDP-2-acetamido-2,6-dideoxy-beta-L-arabino-4-hexulose in the cytosol. Udp-4-Amino-4,6-Dideoxy-N-Acetyl-Beta-L-Altrosamine:2-Oxoglutarate Aminotransferase (EC 2.6.1.92), encoded by clt:CM240_1652.
- UDP-L-Ara4O + L-Glutamate <=> UDP-L-Ara4N + 2-Oxoglutarate in the cytosol. rxn07474 (EC 2.6.1.87, 2.6.1.92), encoded by ded:DHBDCA_p2675.
- UDP-N-acetylglucosamine <=> UDP-N-acetyl-D-mannosamine in the cytosol. UDP-N-acetyl-D-glucosamine 2-epimerase (EC 5.1.3.14), encoded by lsh:CAB17_05145.
- UDP-N-acetylglucosamine + Phosphoenolpyruvate => UDP-N-acetylglucosamine enolpyruvate + Phosphate in the cytosol. Phosphoenolpyruvate:Udp-N-Acetyl-D-Glucosamine 1-Carboxyvinyl-Transferase (EC 2.5.1.7), encoded by ssia:A7J05_09065 or lsh:CAB17_15465.
- NADP + UDP-MurNAc <=> UDP-N-acetylglucosamine enolpyruvate + NADPH + H+ in the cytosol. UDP-N-acetylmuramate:NADP+ oxidoreductase (EC 1.1.1.158, 1.3.1.98), encoded by lsh:CAB17_13935 or lcj:NCTC11976_03317.
- UDP-MurNAc + NAD <=> NADH + H+ + UDP-N-acetylglucosamine enolpyruvate in the cytosol. UDP-N-acetylmuramate:NADP+ oxidoreductase (EC 1.1.1.158, 1.3.1.98), encoded by lsh:CAB17_13935 or lcj:NCTC11976_03317.
- CDP-4-dehydro-3,6-dideoxy-D-glucose + H2O + NAD <=> CDP-4-dehydro-6-deoxy-D-glucose + NADH + H+ in the cytosol. CDP-4-dehydro-3,6-dideoxy-D-glucose:NAD+ 3-oxydoreductase (EC 1.17.1.1), encoded by msd:MYSTI_07516 or lcj:NCTC11976_00743.
- H2O + NADP + CDP-4-dehydro-3,6-dideoxy-D-glucose <=> NADPH + H+ + CDP-4-dehydro-6-deoxy-D-glucose in the cytosol. CDP-4-dehydro-3,6-dideoxy-D-glucose:NADP+ 3-oxydoreductase (EC 1.17.1.1), encoded by msd:MYSTI_07516 or lcj:NCTC11976_00743.
- Chitobiose + H2O <=> 2 N-Acetyl-beta-D-glucosamine in the cytosol. chitobiose N-acetylglucosaminohydrolase (EC 3.2.1.52), encoded by lsh:CAB17_09360 or lcj:NCTC11976_00281 or lcj:NCTC11976_02987.
- UDP-N-acetyl-D-galactosamine + H2O + 2 NAD <=> UDP-N-acetyl-D-galactosaminuronic acid + 2 NADH + 3 H+ in the cytosol. rxn04703 (EC 1.1.1.-), encoded by lcj:NCTC11976_00857.
- UDP-L-Ara4FN + H+ + Undecaprenylphosphate <=> Undecaprenyl phosphate alpha-L-Ara4FN + UDP in the cytosol. Udp-4-Deoxy-4-Formamido-L-Arabinose:Undecaprenyl-Phosphate 4-Deoxy-4-Formamido-L-Arabinosyltransferase (EC 2.4.2.-, 2.7.8.30), encoded by nim:W01_07660 or rum:CK1_39250.
- N-Acetyl-D-glucosamine 6-phosphate <=> N-Acetylmannosamine 6-phosphate in the cytosol. N-Acetyl-D-glucosamine 6-phosphate 2-epimerase (EC 5.1.3.9), encoded by len:LEP3755_23670.
- 2,4-Bis(acetamido)-2,4,6-trideoxy-beta-L-altropyranose + H2O + Phosphoenolpyruvate => 5,7-Bis(acetylamino)-3,5,7,9-tetradeoxy-L-glycero-alpha-L-manno-2-nonulopyranosonic acid + Phosphate in the cytosol. phosphoenolpyruvate:2,4-bis(acetylamino)-2,4,6-trideoxy-beta-L-altropyranose transferase (phosphate-hydrolysing, 2,7-acetylamino-transfering, 2-carboxy-2-oxoethyl-forming) (EC 2.5.1.97), encoded by llu:AKJ09_07809.

Genes: clt:CM240_1652, lcj:NCTC11976_00339, nmg:Nmag_0147, psos:POS17_4983, msd:MYSTI_07516, lcj:NCTC11976_00743, lsh:CAB17_09360, lcj:NCTC11976_00281, lcj:NCTC11976_02987, lsh:CAB17_13935, lcj:NCTC11976_03317, lsh:CAB17_05145, lcj:NCTC11976_00857, ssia:A7J05_09065, lsh:CAB17_15465, nim:W01_07660, rum:CK1_39250, len:LEP3755_23670, lcj:NCTC11976_00812, orb:IPMB12_00550, llu:AKJ09_07809, ded:DHBDCA_p2675

Subsystem: Amino sugar and nucleotide sugar metabolism